One subsystem of AGORA2 Escherichia coli P0304816 7, a genome-scale metabolic model of Escherichia coli P0304816 7, version 2.01: 14 reactions and 14 genes.

- 5-amino-1-(5-phospho-D-ribosyl)imidazole + H2O => 4-Amino-5-hydroxymethyl-2-methylpyrimidine + glycolaldehyde + 0.5 O2 + phosphate in the cytosol. 4-amino-5-hydroxymethyl-2-methylpyrimidine synthetase, encoded by ECP03048167_RS22265.
- 4-Amino-5-hydroxymethyl-2-methylpyrimidine + ATP => 4-Amino-2-methyl-5-phosphomethylpyrimidine + ADP + H+ in the cytosol. hydroxymethylpyrimidine kinase (ATP) (EC 2.7.1.49), encoded by ECP03048167_RS11270.
- 4-Amino-2-methyl-5-phosphomethylpyrimidine + ATP => 2-Methyl-4-amino-5-hydroxymethylpyrimidine diphosphate + ADP in the cytosol. phosphomethylpyrimidine kinase (EC 2.7.4.7), encoded by 1116183.3.2218_18.peg.
- 2-Methyl-4-amino-5-hydroxymethylpyrimidine diphosphate + 4-Methyl-5-(2-phosphoethyl)-thiazole + H+ => Diphosphate + Thiamin monophosphate in the cytosol. thiamine-phosphate diphosphorylase (EC 2.5.1.3), encoded by ECP03048167_RS22260.
- H2O + Thiamin monophosphate => phosphate + Thiamin in the cytosol. Thiamin Phosphatase (EC 3.1.3.1, 3.1.3.100, 3.1.3.2), no gene assigned.
- ATP + Thiamin => ADP + H+ + Thiamin monophosphate in the cytosol. thiamine kinase (EC 2.7.1.89), encoded by ECP03048167_RS05670.
- ATP + Thiamin monophosphate => ADP + Thiamine diphosphate in the cytosol. thiamine-phosphate kinase (EC 2.7.4.16), encoded by ECP03048167_RS02080.
- 2-Methyl-4-amino-5-hydroxymethylpyrimidine diphosphate + 4-Methyl-5-[2-(phosphonooxy)ethyl]-1,3-thiazole-2-carboxylate + 2 H+ <=> CO2 + Diphosphate + Thiamin monophosphate in the cytosol. Thiamine-phosphate diphosphorylase, encoded by 1116183.3.4379_5.peg.
- 5-amino-1-(5-phospho-D-ribosyl)imidazole + H2O + NAD+ => 4-Amino-2-methyl-5-phosphomethylpyrimidine + 2 Formate + 3 H+ + NADH in the cytosol. 4-amino-2-methyl-5-phosphomethylpyrimidine synthetase, no gene assigned.
- 5-amino-1-(5-phospho-D-ribosyl)imidazole + S-Adenosyl-L-methionine => 4-Amino-2-methyl-5-phosphomethylpyrimidine + carbon monoxide + 5-Deoxyadenosine + Formate + 2 H+ + L-methionine in the cytosol. 4-amino-2-methyl-5-phosphomethylpyrimidine synthetase, encoded by 1116183.3.4380_16.peg.
- 4-Methyl-5-(2-hydroxyethyl)-thiazole + ATP => 4-Methyl-5-(2-phosphoethyl)-thiazole + ADP + H+ in the cytosol. hydroxyethylthiazole kinase (EC 2.7.1.50), encoded by ECP03048167_RS11275.
- Adenylyl-[ThiS protein] + S-sulfanylcysteine-[IscS protein] + NADPH <=> AMP + HS-[IscS protein] + NADP+ + Thiocarboxy-[ThiS protein] in the cytosol. tRNA uracil 4-sulfurtransferase, encoded by 1116183.3.430_21.peg.
- 1-deoxy-D-xylulose 5-phosphate + Iminoglycine + Thiocarboxy-[ThiS protein] <=> 2-[(2R,5Z)-2-Carboxy-4-methylthiazol-5(2H)-ylidene]ethyl phosphate + 2 H2O + H+ + [ThiS protein] in the cytosol. Thiazole synthase, encoded by 1116183.3.4376.peg.
- ATP + L-cysteine + 1-deoxy-D-xylulose 5-phosphate + L-tyrosine => 4-Hydroxy-benzyl alcohol + 4-Methyl-5-(2-phosphoethyl)-thiazole + L-alanine + AMP + CO2 + H2O + H+ + Diphosphate in the cytosol. thiazole phosphate synthesis, encoded by ECP03048167_RS22255 and unknown genes and ECP03048167_RS22245 and ECP03048167_RS22250 and unknown gene.

Genes: ECP03048167_RS22265, 1116183.3.4380_16.peg, 1116183.3.4376.peg, ECP03048167_RS11275, ECP03048167_RS11270, 1116183.3.2218_18.peg, 1116183.3.430_21.peg, ECP03048167_RS22255, ECP03048167_RS22245, ECP03048167_RS22250, ECP03048167_RS05670, ECP03048167_RS02080, ECP03048167_RS22260, 1116183.3.4379_5.peg

Subsystem: Thiamine metabolism